A KEGG organism pathway
Organism: Theobroma cacao (cacao) (Eukaryotes > Plants > Eudicots > Mallow family)
Derived from the reference map by orthology, which does not show that the pathway is active here.

[Reaction sequence 1]
1) D-Fructose 6-phosphate => D-Glucosamine 6-phosphate. L-Glutamine + D-Fructose 6-phosphate <=> L-Glutamate + D-Glucosamine 6-phosphate (R00768, EC 2.6.1.16). Catalysed by glutamine---fructose-6-phosphate transaminase (isomerizing): GFAT (18599279), 18614587.
2) D-Glucosamine 6-phosphate => N-Acetyl-D-glucosamine 6-phosphate. Acetyl-CoA + D-Glucosamine 6-phosphate <=> CoA + N-Acetyl-D-glucosamine 6-phosphate (R02058, EC 2.3.1.4). Catalysed by glucosamine-phosphate N-acetyltransferase: GNA1 (18598238).
3) N-Acetyl-D-glucosamine 6-phosphate <=> N-Acetyl-alpha-D-glucosamine 1-phosphate (R08193, EC 5.4.2.3). Catalysed by phosphoacetylglucosamine mutase: DRT101 (18594177).
4) N-Acetyl-alpha-D-glucosamine 1-phosphate => UDP-N-acetyl-alpha-D-glucosamine. UTP + N-Acetyl-alpha-D-glucosamine 1-phosphate <=> Diphosphate + UDP-N-acetyl-alpha-D-glucosamine (R00416, EC 2.7.7.23). Catalysed by UDP-N-acetylglucosamine/UDP-N-acetylgalactosamine diphosphorylase: GLCNAC1PUT2 (18607026).

[Reaction sequence 2]
1) alpha-D-Glucose => alpha-D-Glucose 6-phosphate. ATP + alpha-D-Glucose <=> ADP + alpha-D-Glucose 6-phosphate (R01786, EC 2.7.1.1). Catalysed by hexokinase: 18588505, HKL1 (18589906), HXK3 (18591546), 18596028, HKL3 (18611376).
2) alpha-D-Glucose 6-phosphate => D-Glucose 1-phosphate. D-Glucose 1-phosphate <=> alpha-D-Glucose 6-phosphate (R00959, EC 5.4.2.2). Catalysed by phosphoglucomutase: PGM (18605458), LOC18609836 (18609836).
3) D-Glucose 1-phosphate => UDP-glucose. UTP + D-Glucose 1-phosphate <=> Diphosphate + UDP-glucose (R00289, EC 2.7.7.64, 2.7.7.9). Catalysed by UTP--glucose-1-phosphate uridylyltransferase: 18599737, 18600669; UDP-sugar pyrophosphorylase: USP (18592423).

[Reaction sequence 3]
1) UDP-glucose => UDP-glucuronate. UDP-glucose + H2O + 2 NAD+ <=> UDP-glucuronate + 2 NADH + 2 H+ (R00286, EC 1.1.1.22). Catalysed by UDPglucose 6-dehydrogenase: 18601622, 18604792, UGD1 (18610282).
2) UDP-glucuronate => UDP-D-xylose. UDP-glucuronate <=> UDP-D-xylose + CO2 (R01384, EC 4.1.1.35). Catalysed by UDP-glucuronate decarboxylase: 18586130, 18590728, UXS1 (18597834), 18603522, UXS4 (18613565); UDP-apiose/xylose synthase: 18590419.
3) UDP-D-xylose <=> UDP-L-arabinose. UDP-L-arabinose <=> UDP-D-xylose (R01473, EC 5.1.3.5). Catalysed by UDP-arabinose 4-epimerase: 18595107, 18612251.

[Reaction sequence 4]
1) UDP-glucose => UDP-4-dehydro-6-deoxy-D-glucose. UDP-glucose <=> UDP-4-dehydro-6-deoxy-D-glucose + H2O (R00293, EC 4.2.1.76). Catalysed by UDP-glucose 4,6-dehydratase: 18587640, RHM3 (18594406), 18612146.
2) UDP-4-dehydro-6-deoxy-D-glucose <=> UDP-4-keto-rhamnose (R08704, EC 1.1.1.-, 5.1.3.-). Catalysed by 3,5-epimerase/4-reductase: NRS/ER (18606429).
3) UDP-4-keto-rhamnose => UDP-L-rhamnose. UDP-4-keto-rhamnose + NADPH + H+ <=> UDP-L-rhamnose + NADP+ (R08705, EC 1.1.1.-). Catalysed by 3,5-epimerase/4-reductase: NRS/ER.

[Reaction sequence 5]
1) myo-Inositol => D-Glucuronate. myo-Inositol + Oxygen <=> D-Glucuronate + H2O (R01184, EC 1.13.99.1). Catalysed by inositol oxygenase: 18588467, 18596054, 18606013, 18610064.
2) D-Glucuronate => D-Glucuronate 1-phosphate. ATP + D-Glucuronate <=> ADP + D-Glucuronate 1-phosphate (R01476, EC 2.7.1.43). Catalysed by glucuronokinase: 18600854.
3) D-Glucuronate 1-phosphate => UDP-glucuronate. UTP + D-Glucuronate 1-phosphate <=> Diphosphate + UDP-glucuronate (R01381, EC 2.7.7.64). Catalysed by UDP-sugar pyrophosphorylase: USP.

[Reaction sequence 6]
1) D-Mannose => D-Mannose 6-phosphate. ATP + D-Mannose <=> ADP + D-Mannose 6-phosphate (R01326, EC 2.7.1.1). Catalysed by hexokinase: 18588505, HKL1, HXK3, 18596028, HKL3.
2) D-Mannose 6-phosphate <=> D-Mannose 1-phosphate (R01818, EC 5.4.2.8). Catalysed by phosphomannomutase: PMM (18614181).
3) D-Mannose 1-phosphate => GDP-mannose. GTP + D-Mannose 1-phosphate <=> Diphosphate + GDP-mannose (R00885, EC 2.7.7.13). Catalysed by mannose-1-phosphate guanylyltransferase: 18586025, 18597695, 18601343, 18603824.

[Reaction sequence 7]
1) L-Arabinose => beta-L-Arabinose 1-phosphate. ATP + L-Arabinose <=> ADP + beta-L-Arabinose 1-phosphate (R01754, EC 2.7.1.46). Catalysed by L-arabinokinase: 18587583.
2) beta-L-Arabinose 1-phosphate => UDP-L-arabinose. UTP + beta-L-Arabinose 1-phosphate <=> Diphosphate + UDP-L-arabinose (R03077, EC 2.7.7.64). Catalysed by UDP-sugar pyrophosphorylase: USP.

[Reaction sequence 8]
1) GDP-mannose => GDP-4-dehydro-6-deoxy-D-mannose. GDP-mannose <=> GDP-4-dehydro-6-deoxy-D-mannose + H2O (R00888, EC 4.2.1.47). Catalysed by GDPmannose 4,6-dehydratase: 18610793.
2) GDP-4-dehydro-6-deoxy-D-mannose => GDP-L-fucose. GDP-L-fucose + NADP+ <=> GDP-4-dehydro-6-deoxy-D-mannose + NADPH + H+ (R05692, EC 1.1.1.271). Catalysed by GDP-L-fucose synthase: 18589042.

[Reaction sequence 9]
1) L-Fucose => L-Fucose 1-phosphate. ATP + L-Fucose <=> ADP + L-Fucose 1-phosphate (R03161, EC 2.7.1.52). Catalysed by fucokinase / fucose-1-phosphate guanylyltransferase: FKGP (18613941).
2) L-Fucose 1-phosphate => GDP-L-fucose. GTP + L-Fucose 1-phosphate <=> Diphosphate + GDP-L-fucose (R01951, EC 2.7.7.30). Catalysed by fucokinase / fucose-1-phosphate guanylyltransferase: FKGP.

[Reaction sequence 10 (genes listed for only part of it)]
1) D-Ribulose 5-phosphate => D-Arabinose 5-phosphate. D-Arabinose 5-phosphate <=> D-Ribulose 5-phosphate (R01530, EC 5.3.1.13). Catalysed by arabinose-5-phosphate isomerase: SETH3 (18613126).
2) D-Arabinose 5-phosphate => 3-Deoxy-D-manno-octulosonate 8-phosphate. 3-Deoxy-D-manno-octulosonate 8-phosphate + Orthophosphate <=> Phosphoenolpyruvate + D-Arabinose 5-phosphate + H2O (R03254, EC 2.5.1.55). Catalysed by 2-dehydro-3-deoxyphosphooctonate aldolase (KDO 8-P synthase): 18595095.
3) 3-Deoxy-D-manno-octulosonate 8-phosphate => 3-Deoxy-D-manno-octulosonate. Reaction R03350. No gene is listed for this step.
4) 3-Deoxy-D-manno-octulosonate => CMP-3-deoxy-D-manno-octulosonate. CTP + 3-Deoxy-D-manno-octulosonate <=> Diphosphate + CMP-3-deoxy-D-manno-octulosonate (R03351, EC 2.7.7.38). Catalysed by 3-deoxy-manno-octulosonate cytidylyltransferase (CMP-KDO synthetase): CKS (18593937).

[Further reactions]
D-Fructose 6-phosphate <=> D-Mannose 6-phosphate. D-Mannose 6-phosphate <=> D-Fructose 6-phosphate (R00772, EC 5.3.1.8). Catalysed by mannose-6-phosphate isomerase: DIN9 (18602044).
N-Acetyl-alpha-D-galactosamine 1-phosphate => UDP-N-acetyl-D-galactosamine. UTP + N-Acetyl-alpha-D-galactosamine 1-phosphate <=> Diphosphate + UDP-N-acetyl-D-galactosamine (R10183, EC 2.7.7.83). Catalysed by UDP-N-acetylglucosamine/UDP-N-acetylgalactosamine diphosphorylase: GLCNAC1PUT2.
N-Acetyl-D-glucosamine => N-Acetyl-D-glucosamine 6-phosphate. ATP + N-Acetyl-D-glucosamine <=> ADP + N-Acetyl-D-glucosamine 6-phosphate (R01201, EC 2.7.1.59). Catalysed by N-acetylglucosamine kinase: 18612190.
alpha-D-Galactose 1-phosphate => UDP-alpha-D-galactose. UDP-glucose + alpha-D-Galactose 1-phosphate <=> D-Glucose 1-phosphate + UDP-alpha-D-galactose (R00955, EC 2.7.7.12). Catalysed by UDPglucose--hexose-1-phosphate uridylyltransferase: 18600294.
UDP-glucuronate <=> UDP-D-galacturonate (R01385, EC 5.1.3.6). Catalysed by UDP-glucuronate 4-epimerase: GAE1 (18589067), GAE6 (18602648), GAE5 (18606351), GAE4 (18614318).
UDP-glucose <=> UDP-alpha-D-galactose (R00291, EC 5.1.3.2). Catalysed by UDP-glucose 4-epimerase: LOC18586573 (18586573), LOC18606475 (18606475), LOC18606714 (18606714).
D-Glucose 1-phosphate => ADP-glucose. ATP + D-Glucose 1-phosphate <=> Diphosphate + ADP-glucose (R00948, EC 2.7.7.27). Catalysed by glucose-1-phosphate adenylyltransferase: 18591422, 18597393, APL1 (18602926), 18607754, ADG1 (18612536), 18613842.
GDP-mannose <=> GDP-L-galactose (R00889, EC 5.1.3.18). Catalysed by GDP-D-mannose 3', 5'-epimerase: GME (18600196).
GDP-mannose <=> GDP-L-gulose (R07672, EC 5.1.3.18). Catalysed by GDP-D-mannose 3', 5'-epimerase: GME.
alpha-D-Glucose 6-phosphate <=> D-Fructose 6-phosphate (R13199, EC 5.3.1.9). Catalysed by glucose-6-phosphate isomerase: 18591368, PGI1 (18591788).
UDP-glucose => UDP-6-sulfoquinovose. UDP-glucose + Sulfite <=> UDP-6-sulfoquinovose + H2O (R05775, EC 3.13.1.1). Catalysed by UDP-sulfoquinovose synthase: SQD1 (18588070).
UDP-glucuronate => UDP-apiose. UDP-glucuronate <=> UDP-apiose + CO2 (R01386). Catalysed by UDP-apiose/xylose synthase: 18590419.
UDP-L-arabinose <=> UDP-L-arabinofuranose (R09009, EC 5.4.99.30). Catalysed by reversibly glycosylated polypeptide / UDP-arabinopyranose mutase: 18599422, RGP1 (18601742), 18604875, 18610218.
D-Fructose => D-Fructose 6-phosphate. ATP + D-Fructose <=> ADP + D-Fructose 6-phosphate (R00760, EC 2.7.1.1, 2.7.1.4). Catalysed by hexokinase: 18588505, HKL1, HXK3, 18596028, HKL3; fructokinase: 18592884, 18601894, 18602468, 18605461.
D-Glucosamine => D-Glucosamine 6-phosphate. ATP + D-Glucosamine <=> ADP + D-Glucosamine 6-phosphate (R01961, EC 2.7.1.1). Catalysed by hexokinase: 18588505, HKL1, HXK3, 18596028, HKL3.
D-Galacturonate => 1-Phospho-alpha-D-galacturonate. ATP + D-Galacturonate <=> ADP + 1-Phospho-alpha-D-galacturonate (R01980, EC 2.7.1.44). Catalysed by galacturonokinase: GALAK (18589436).
N-Acetyl-D-galactosamine => N-Acetyl-alpha-D-galactosamine 1-phosphate. N-Acetyl-D-galactosamine + ATP <=> N-Acetyl-alpha-D-galactosamine 1-phosphate + ADP (R08967, EC 2.7.1.157). Catalysed by N-acetylgalactosamine kinase: GALK (18603687).

Name of this pathway: Biosynthesis of nucleotide sugars - Theobroma cacao (cacao)
KEGG pathway tcc01250
Class: Pathway map

[Modules complete in this genome]
UDP-Glc biosynthesis, Glc => UDP-Glc (M00549)
UDP-GlcNAc biosynthesis, eukaryotes, Fru-6P => UDP-GlcNAc (M00892)
UDP-L-Ara biosynthesis, L-Ala => UDP-L-Ala (M00998)
GDP-L-Fuc biosynthesis, GDP-Man => GDP-L-Fuc (M01016)
UDP-Xyl/L-Ara biosynthesis, UDP-Glc => UDP-Xyl => UDP-L-Ala (M00997)
UDP-GlcA/GalA biosynthesis, UDP-Glc => UDP-GlcA => UDP-GalA (M00999)
UDP-L-Rha biosynthesis, UDP-Glc => UDP-L-Rha (M01021)
UDP-GlcA biosynthesis, myo-inositol => GlcA => UDP-GlcA (M00994)
UDP-GlcNAc biosynthesis, GlcNAc => UDP-GlcNAc (M01003)
GDP-Man biosynthesis, Man => GDP-Man (M01015)
GDP-L-Fuc biosynthesis, L-Fuc => GDP-L-Fuc (M01001)
GDP-Man biosynthesis, Fru-6P => GDP-Man (M01000)
